nitrate reduction I (denitrification) in an organism or community that the file does not name
Subsystem of myb71 (jotech/gapseq), a genome-scale metabolic model of an organism or community that the file does not name. It holds 8 reactions and 5 genes.

1. Nitrogen:(NAD) oxidoreductase (N2O-forming), EC 1.7.2.4
   H+ + NADH + Nitrous oxide → H2O + NAD + N2  (cytosol)
   Genes: MYb71_1_1003

2. nitrous-oxide reductase, EC 1.7.2.4
   2 Cytochrome c2+ [cytosol] + 2 H+ [extracellular space] + Nitrous oxide [cytosol] → H2O [cytosol] + 2 Cytochrome c3+ [cytosol] + N2 [cytosol]
   Genes: MYb71_1_1003

3. nitric-oxide:ferricytochrome-c oxidoreductase, EC 1.7.2.1
   2 H+ [cytosol] + Cytochrome c2+ [cytosol] + Nitrite [extracellular space] → Cytochrome c3+ [cytosol] + H2O [extracellular space] + NO [extracellular space]
   Genes: MYb71_1_970

4. nitric-oxide:ferricytochrome-c2 oxidoreductase, EC 1.7.2.1
   2 H+ + Nitrite + Ferrocytochrome c2 → H2O + NO + Ferricytochrome c2  (cytosol)
   Genes: MYb71_1_970

5. nitric-oxide:oxidized azurin oxidoreductase, EC 1.7.2.1
   2 H+ + Nitrite + Reduced azurin → H2O + NO + Oxidized azurin  (cytosol)
   Genes: MYb71_1_970

6. nitrate transport in via nitrite antiport (periplasm)
   Nitrite [cytosol] + Nitrate [extracellular space] ⇌ Nitrite [extracellular space] + Nitrate [cytosol]
   MetaNetX MNXR101995

7. NarA, EC 1.7.5.1
   Nitrate + Ubiquinol-8 → H2O + Nitrite + Ubiquinone-8  (cytosol)
   Genes: MYb71_2_1840 and MYb71_2_1842 and MYb71_2_1843

8. Nitrite reductase (NO forming), EC 1.7.2.1
   2 H+ + Cytochrome c2+ + Nitrite → H2O + Cytochrome c3+ + NO  (cytosol)
   Genes: MYb71_1_970